One subsystem of 2702.527 (emmamglass/bacterialvaginosis_interactions), a genome-scale metabolic model of Gardnerella vaginalis: 7 reactions and 7 genes.
The model file names no subsystems; reactions are grouped by the subsystem or pathway that their identifiers have in BiGG, VMH, KEGG or MetaCyc, so a group may be only a fragment of its pathway.
Identifiers like gvh:HMPREF9231_1338 are KEGG genes, often of other species, which seem to stand in for this genome's matching genes.

1. D-Fructose 1-phosphate D-glyceraldehyde-3-phosphate-lyase, EC 4.1.2.13
   D-fructose-1-phosphate <=> D-Glyceraldehyde + Glycerone-phosphate  (cytosol)
   Genes: gvh:HMPREF9231_1338

2. L-Fuculose-1-Phosphate Lactaldehyde-Lyase, EC 4.1.2.17
   L-Fuculose1-phosphate <=> L-Lactaldehyde + Glycerone-phosphate  (cytosol)
   Genes: rpne:NCTC8284_00979

3. Mannose-1-Phosphate Guanylyltransferase, EC 2.7.7.13
   D-Mannose1-phosphate + GTP => GDP-mannose + PPi  (cytosol)
   Genes: ful:C4N20_04100

4. L-Fuconate hydro-lyase, EC 4.2.1.68
   L-Fuconate => 2-Dehydro-3-deoxy-L-fuconate + H2O  (cytosol)
   Genes: gvg:HMPREF0421_20695

5. L-fucose:NAD+ 1-oxidoreductase, EC 1.1.1.122
   L-Fucose + NAD <=> L-Fucono-1,5-lactone + NADH + H+  (cytosol)
   Genes: gvg:HMPREF0421_20694

6. ATP:D-fructose 6-phosphotransferase, EC 2.7.1.1, 2.7.1.4
   ATP + D-Fructose <=> ADP + H+ + 6-O-phosphonato-beta-D-fructofuranose  (cytosol)
   Genes: gvh:HMPREF9231_0350

7. D-Mannose 6-phosphate 1,6-phosphomutase, EC 5.4.2.8
   D-Mannose1-phosphate <=> D-mannose-6-phosphate  (cytosol)
   Genes: hea:HL652_03140

Subsystem: Fructose and mannose metabolism